CFT073 (PaulineGHG/aucomana): L-tyrosine biosynthesis I
Organism: an organism or community that the file does not name
3 reactions and 7 genes.

1. Chorismate pyruvatemutase (CHORISMATEMUT-RXN)
   chorismate ⇌ prephenate  (cytosol)
   Genes: (c3121) or (c3120)

2. Prephenate:NAD+ oxidoreductase(decarboxylating) (PREPHENATEDEHYDROG-RXN)
   prephenate + NAD+ → 3-(4-hydroxyphenyl)pyruvate + CO2 + NADH  (cytosol)
   Genes: c3121

3. Aspartate aminotransferase (TYROSINE-AMINOTRANSFERASE-RXN)
   L-tyrosine + 2-oxoglutarate ⇌ 3-(4-hydroxyphenyl)pyruvate + L-glutamate  (cytosol)
   Genes: (c5031) or (c1070) or (c2831) or (c2916) or (c1863)